2702.337 (emmamglass/bacterialvaginosis_interactions): Propanoate metabolism
Organism: Gardnerella vaginalis
5 reactions and 6 genes.
The model file names no subsystems; reactions are grouped by the subsystem or pathway that their identifiers have in BiGG, VMH, KEGG or MetaCyc, so a group may be only a fragment of its pathway.
Gene identifiers with a prefix, such as gvg:HMPREF0421_20527, appear to be sequence matches in KEGG and can belong to other species.

- 2-Hydroxybutyrate + NAD <-> 2-Oxobutyrate + NADH + H+ in the cytosol. 2-Hydroxybutyrate:NAD+ oxidoreductase (EC 1.1.1.27), encoded by gvg:HMPREF0421_20527 or gva:HMPREF0424_0663.
- CoA + 2-Oxobutyrate <-> Formate + Propionyl-CoA in the cytosol. 2-Oxobutanoate formate lyase (EC 2.3.1.-, 2.3.1.54), encoded by gvg:HMPREF0421_20633.
- Propionyl-CoA + Phosphate <-> Propionyl phosphate + CoA in the cytosol. PTAALT-RXN (EC 2.3.1.-, 2.3.1.222, 2.3.1.8), encoded by gvh:HMPREF9231_0975.
- Propionate + ATP <-> ADP + Propionyl phosphate in the cytosol. ATP:propanoate phosphotransferase (EC 2.7.2.1, 2.7.2.15), encoded by gvh:HMPREF9231_0976.
- 1,2-Propanediol + NAD <-> L-Lactaldehyde + NADH + H+ in the cytosol. Propane-1,2-diol:NAD+ oxidoreductase (EC 1.1.1.77), encoded by gvh:HMPREF9231_0868.

Genes: gvg:HMPREF0421_20527, gva:HMPREF0424_0663, gvh:HMPREF9231_0975, gvh:HMPREF9231_0868, gvh:HMPREF9231_0976, gvg:HMPREF0421_20633